glycine betaine degradation III in an organism or community that the file does not name
Subsystem of output (mishakula-group/BioEMMA_article), a genome-scale metabolic model of an organism or community that the file does not name. It holds 4 reactions and 2 genes.

1. 2-iminopropanoate deaminase, EC 3.5.99.10
   H2O + 2-iminiopropanoate -> Pyruvate + NH3  (cytosol)

2. L-serine ammonia-lyase, EC 4.3.1.19
   L-Serine -> Pyruvate + NH3  (cytosol)
   Genes: BJKHBEAE_01923

3. 5,10-Methylenetetrahydrofolate:glycine hydroxymethyltransferase, EC 2.1.2.1
   H2O + Glycine + 5-10-Methylenetetrahydrofolate <-> L-Serine + Tetrahydrofolate  (cytosol)
   Genes: BJKHBEAE_01153

4. 5,10-methylenetetrahydromethanopterin:glycine hydroxymethyltransferase, EC 2.1.2.1
   L-Serine + H4MPT -> H2O + Glycine + 5,10-Methylenetetrahydromethanopterin  (cytosol)
   Genes: BJKHBEAE_01153 Closed in the default model.